One subsystem of 2775506928_genes (wtscott31/megasphaera-mjr8396c-gem), a genome-scale metabolic model of an organism or community that the file does not name: 5 reactions and 5 genes.

reaction | equation | compartment | EC | gene rule | PMID
L-methionine methanethiol-lyase (deaminating;2-oxobutanoate-forming) | H2O + L-Methionine -> NH3 + MTTL + 2-Oxobutyrate | cytosol | 4.4.1.11 | 2776382424 or 2776383406 | -
Selenomethionine methanethiol-lyase (deaminating) | H2O + Selenomethionine <-> NH3 + 2-Oxobutyrate + Methaneselenol | cytosol | 4.4.1.11 | 2776381814 or 2776382424 or 2776383082 or 2776383345 or 2776383406 | -
L-methionine methanethiol-lyase | L-Methionine <-> MTTL + 2-Aminobut-2-enoate | cytosol | 4.4.1.11 | 2776382424 or 2776383406 | -
2-Aminobut-2-enoate aminohydrolase (spontaneous) | H2O + 2-Aminobut-2-enoate -> NH3 + 2-Oxobutyrate | cytosol | 4.4.1.11 | 2776381814 or 2776382424 or 2776383082 or 2776383345 or 2776383406 | -
2-iminopropanoate deaminase | H2O + 2-iminiopropanoate -> Pyruvate + NH3 | cytosol | 3.5.99.10 | - | -

Subsystem: L-methionine degradation II